One subsystem of AGORA2 Streptococcus pneumoniae GA47210, a genome-scale metabolic model of Streptococcus pneumoniae GA47210, version 2.01: 3 reactions and 4 genes.

1. 2-Oxobutanoate formate lyase, EC 2.3.1.54
   2-Oxobutanoate + CoA -> Formate + Propanoyl-CoA  (cytosol)
   Genes: CN24_RS05275 or CN24_RS04400

2. Phosphate acetyltransferase, EC 2.3.1.8
   phosphate + Propanoyl-CoA -> CoA + Propanoyl phosphate  (cytosol)
   Genes: CN24_RS08300

3. Propionate kinase, EC 2.7.2.1
   ADP + Propanoyl phosphate <-> ATP + Propionate  (cytosol)
   Genes: CN24_RS12840

Genes: CN24_RS05275, CN24_RS04400, CN24_RS12840, CN24_RS08300

Subsystem: Propanoate metabolism